Streptomycin biosynthesis - Enterobacter hormaechei subsp. steigerwaltii
KEGG pathway ecly00521
Organism: Enterobacter hormaechei subsp. steigerwaltii (Prokaryotes > Bacteria > Enterobacteria > Enterobacter)
Derived from the reference map by orthology, which does not show that the pathway is active here.
Class: Metabolism > Biosynthesis of other secondary metabolites

dTDP-L-Rha biosynthesis, Glc-1P => dTDP-L-Rha (module M00793, complete in this genome):
Step 1: D-Glucose 1-phosphate => dTDP-glucose. dTTP + D-Glucose 1-phosphate <=> Diphosphate + dTDP-glucose (R02328, EC 2.7.7.24). Catalysed by glucose-1-phosphate thymidylyltransferase: LI62_15870.
Step 2: dTDP-glucose => dTDP-4-oxo-6-deoxy-D-glucose. dTDP-glucose <=> dTDP-4-oxo-6-deoxy-D-glucose + H2O (R06513, EC 4.2.1.46). Catalysed by dTDP-glucose 4,6-dehydratase: LI62_15880.
Step 3: dTDP-4-oxo-6-deoxy-D-glucose <=> dTDP-4-dehydro-beta-L-rhamnose (R06514, EC 5.1.3.13). Catalysed by dTDP-4-dehydrorhamnose 3,5-epimerase: LI62_15820.
Step 4: dTDP-4-dehydro-beta-L-rhamnose => dTDP-L-rhamnose. dTDP-L-rhamnose + NADP+ <=> dTDP-4-dehydro-beta-L-rhamnose + NADPH + H+ (R02777, EC 1.1.1.133). Catalysed by dTDP-4-dehydrorhamnose reductase: LI62_15875.

Further reactions:
- D-Glucose 1-phosphate <=> D-Glucose 6-phosphate (R08639, EC 5.4.2.2). Catalysed by phosphoglucomutase: LI62_07050.
- 1D-myo-Inositol 3-phosphate => myo-Inositol. 1D-myo-Inositol 3-phosphate + H2O <=> myo-Inositol + Orthophosphate (R01187, EC 3.1.3.25). Catalysed by myo-inositol-1(or 4)-monophosphatase: LI62_18075.
- D-Glucose => D-Glucose 6-phosphate. ATP + D-Glucose <=> ADP + D-Glucose 6-phosphate (R00299, EC 2.7.1.2). Catalysed by glucokinase: glk (LI62_17170).

Modules complete in this genome:
- dTDP-L-Rha biosynthesis, Glc-1P => dTDP-L-Rha (M00793)
